One subsystem of Path2Models BMID000000140525, a genome-scale metabolic model of Klebsiella pneumoniae subsp. pneumoniae (strain ATCC 700721 / MGH 78578): 15 reactions and 22 genes.
The model assigns no subsystems; reactions are grouped by the KEGG pathway of their KEGG reaction, so a group may be only a fragment of its pathway. Arrows are two-way because the pipeline did not curate directions.

- H(+) + 3-phospho-D-glycerate + ADP <-> D-glycerate + ATP in the intracellular. ATP:(R)-glycerate 3-phosphotransferase (EC 2.7.1.31), encoded by KPN_03129 or KPN_03536.
- H2O + D-glyceraldehyde + NAD(+) <-> 2 H(+) + NADH(2-) + D-glycerate in the intracellular. D-Glyceraldehyde:NAD+ oxidoreductase (EC 1.2.1.3), encoded by KPN_02991.
- H(+) + NADH(2-) + glycerone <-> NAD(+) + alditol in the intracellular. glycerol:NAD+ 2-oxidoreductase (EC 1.1.1.1, 1.1.1.14, 1.1.1.287, 1.1.1.6, 1.1.99.22), encoded by KPN_03494 or KPN_04241.
- H(+) + sn-glycerol 3-phosphate(2-) + ADP <-> ATP + alditol in the intracellular. ATP:glycerol 3-phosphotransferase (EC 2.7.1.30), encoded by KPN_00591 or KPN_04011.
- alditol <-> 3-hydroxypropanal + H2O in the intracellular. glycerol hydro-lyase (3-hydroxypropanal-forming) (EC 4.2.1.30), encoded by KPN_03487 or KPN_03488 or KPN_03489.
- H(+) + NADH(2-) + 3-hydroxypropanal <-> propane-1,3-diol + NAD(+) in the intracellular. propane-1,3-diol:NAD+ 1-oxidoreductase (EC 1.1.1.202), encoded by KPN_03491.
- H(+) + glycerone + NADPH <-> NADP(+) + alditol in the intracellular. glycerol:NADP+ 2-oxidoreductase (glycerone-forming) (EC 1.1.1.-, 1.1.1.156), encoded by KPN_03494 or KPN_04241.
- H2O + sn-glycerol 3-phosphate(2-) <-> alditol + phosphate in the intracellular. sn-glycerol-3-phosphate phosphohydrolase (EC 3.1.3.21), encoded by KPN_00591 or KPN_04011.
- H(+) + ADP + glycerone phosphate <-> ATP + glycerone in the intracellular. ATP:glycerone phosphotransferase (EC 2.7.1.29), encoded by KPN_03495 or KPN_03496 or KPN_03498.
- 3-[alpha-D-galactosyl-(1->6)-beta-D-galactosyl]-1,2-diacyl-sn-glycerol + H2O <-> D-galactopyranose + 1,2-diacyl-3-beta-D-galactosyl-sn-glycerol in the intracellular. Digalactosyl-diacylglycerol galactohydrolase (EC 3.2.1.22), encoded by KPN_04203 or KPN_04505.
- a 1,2-diacylglycerol-3-phosphate + CoA <-> 1-acyl-sn-glycerol 3-phosphate + acyl-CoA in the intracellular. acyl-CoA:1-acyl-sn-glycerol-3-phosphate 2-O-acyltransferase (EC 2.3.1.51), encoded by KPN_03436.
- CoA + 1-acyl-sn-glycerol 3-phosphate <-> acyl-CoA + sn-glycerol 3-phosphate(2-) in the intracellular. acyl-CoA:sn-glycerol-3-phosphate 1-O-acyltransferase (EC 2.3.1.15), encoded by KPN_01088 or KPN_03463 or KPN_04429.
- Diglucosyl-diacylglycerol + sn-glycerol 3-phosphate(2-) <-> Glycerophosphoglycoglycerolipid + 1,2-diacyl-sn-glycerol in the intracellular. Phosphatidylglycerol:membrane-derived-oligosaccharide-D-glucose glycerophosphotransferase (EC 2.7.8.20), encoded by KPN_04809.
- H(+) + a 1,2-diacylglycerol-3-phosphate + ADP <-> ATP + 1,2-diacyl-sn-glycerol in the intracellular. ATP:1,2-diacylglycerol 3-phosphotransferase (EC 2.7.1.107), encoded by KPN_04430.
- 1,2-diacyl-sn-glycerol + phosphate <-> a 1,2-diacylglycerol-3-phosphate + H2O in the intracellular. 1,2-diacyl-sn-glycerol 3-phosphate phosphohydrolase (EC 3.1.3.4, 3.1.3.81), encoded by KPN_04430.

Genes: KPN_03129, KPN_03536, KPN_03436, KPN_01088, KPN_03463, KPN_04429, KPN_03495, KPN_03496, KPN_03498, KPN_00591, KPN_04011, KPN_03494, KPN_04241, KPN_03491, KPN_02991, KPN_03487, KPN_03488, KPN_03489, KPN_04203, KPN_04505, KPN_04809, KPN_04430

Subsystem: Glycerolipid metabolism